iCS382 (desmondlun/MOST): Misc
Organism: Toxoplasma gondii
16 reactions.

reaction | equation | compartment | EC | gene rule | PMID
alcohol dehydrogenase | ethanol + NAD+ <=> acetaldehyde + NADH + H+ | cytosol | 1.1.1.1 | - | -
catalase | 2 H2O2 => 2 H2O + O2 | cytosol | 1.11.1.6 | - | 15507457
superoxide dismutase | 2 H+ + 2 O2.- => H2O2 + O2 | cytosol | 1.15.1.1 | - | 10852820
phosphate acetyltransferase | phosphate + acetyl-CoA <=> CoA + acetyl-phosphate | cytosol | 2.3.1.8 | - | -
acylphosphatase | H2O + acetyl-phosphate <=> phosphate + acetate | cytosol | 3.6.1.7 | - | -
pyridoxal 5-phosphate synthase | D-glyceraldehyde-3-phosphate + D-ribose-5-phosphate + L-glutamine => 3 H2O + phosphate + L-glutamate + pyridoxal-phosphate | cytosol | 2.6.99.2 | - | 17276140
mannose-1-phosphate guanylyltransferase | GTP + D-mannose-1-phosphate => GDP-mannose + diphosphate | cytosol | 2.7.7.13 | - | -
glucose-1-phosphate adenylyltransferase | ATP + D-glucose-1-phosphate => diphosphate + ADP-glucose | cytosol | 2.7.7.27 | - | -
hydroxyacylglutathione hydrolase | H2O + (R)-S-lactoylglutathione => glutathione + (R)-lactate | cytosol | 3.1.2.6 | - | -
lactoylglutathione lyase | (R)-S-lactoylglutathione <=> glutathione + methylglyoxal | cytosol | 4.4.1.5 | - | -
inorganic diphosphatase | H2O + diphosphate => 2 phosphate | cytosol | 3.6.1.1 | - | 11796117
UDP-glucose 4-epimerase | UDP-glucose <=> UDP-D-galactose | cytosol | 5.1.3.2 | - | -
phosphomannomutase | D-mannose-1-phosphate <=> D-mannose-6-phosphate | cytosol | 5.4.2.8 | - | -
mannose-6-phosphate isomerase | D-mannose-6-phosphate <=> D-fructose-6-phosphate | cytosol | 5.3.1.8 | - | -
acetate CoA-transferase | acetoacetyl-CoA + acetate => acetyl-CoA + acetoacetate | mitochondrion | 2.8.3.8 | - | -
acetoacetate-CoA ligase | CoA + ATP + acetoacetate => acetoacetyl-CoA + diphosphate + AMP | mitochondrion | 6.2.1.16 | - | -